Biosynthesis of cofactors - Agrobacterium cucumeris (part 2 of 2)
KEGG pathway acuc01240
Organism: Agrobacterium cucumeris (Prokaryotes > Bacteria > Alphaproteobacteria > Agrobacterium)
The steps and any description are KEGG's general ones. This genome's genes are matched to them by orthology.

[Riboflavin biosynthesis, plants and bacteria, GTP => riboflavin/FMN/FAD (module M00125, partly present)]
2. 2,5-Diamino-6-(5-phospho-D-ribosylamino)pyrimidin-4(3H)-one => 5-Amino-6-(5'-phosphoribosylamino)uracil. 2,5-Diamino-6-(5-phospho-D-ribosylamino)pyrimidin-4(3H)-one + H2O <=> 5-Amino-6-(5'-phosphoribosylamino)uracil + Ammonia (R03459, EC 3.5.4.26). Catalysed by diaminohydroxyphosphoribosylaminopyrimidine deaminase / 5-amino-6-(5-phosphoribosylamino)uracil reductase: ribD (KZ699_04490).
3. 5-Amino-6-(5'-phosphoribosylamino)uracil => 5-Amino-6-(5'-phospho-D-ribitylamino)uracil. 5-Amino-6-(5'-phospho-D-ribitylamino)uracil + NADP+ <=> 5-Amino-6-(5'-phosphoribosylamino)uracil + NADPH + H+ (R03458, EC 1.1.1.193). Catalysed by diaminohydroxyphosphoribosylaminopyrimidine deaminase / 5-amino-6-(5-phosphoribosylamino)uracil reductase: ribD.
4. 5-Amino-6-(5'-phospho-D-ribitylamino)uracil => 5-Amino-6-(1-D-ribitylamino)uracil. Reaction R07280. No gene is listed for this step.
5. New starting compound: D-Ribulose 5-phosphate => L-3,4-Dihydroxybutan-2-one 4-phosphate. D-Ribulose 5-phosphate <=> L-3,4-Dihydroxybutan-2-one 4-phosphate + Formate (R07281, EC 4.1.99.12). Catalysed by 3,4-dihydroxy 2-butanone 4-phosphate synthase: ribB (KZ699_08040); 3,4-dihydroxy 2-butanone 4-phosphate synthase / GTP cyclohydrolase II: ribA, ribB.
6. 5-Amino-6-(1-D-ribitylamino)uracil + L-3,4-Dihydroxybutan-2-one 4-phosphate => 6,7-Dimethyl-8-(D-ribityl)lumazine. 5-Amino-6-(1-D-ribitylamino)uracil + L-3,4-Dihydroxybutan-2-one 4-phosphate <=> 6,7-Dimethyl-8-(D-ribityl)lumazine + 2 H2O + Orthophosphate (R04457, EC 2.5.1.78). Catalysed by 6,7-dimethyl-8-ribityllumazine synthase: KZ699_04505, KZ699_24475.
7. 6,7-Dimethyl-8-(D-ribityl)lumazine => Riboflavin. 2 6,7-Dimethyl-8-(D-ribityl)lumazine <=> Riboflavin + 5-Amino-6-(1-D-ribitylamino)uracil (R00066, EC 2.5.1.9). Catalysed by riboflavin synthase: KZ699_04495.
8. Riboflavin => FMN. ATP + Riboflavin <=> ADP + FMN (R00549, EC 2.7.1.26). Catalysed by riboflavin kinase / FMN adenylyltransferase: KZ699_01930.
9. FMN => FAD. ATP + FMN <=> Diphosphate + FAD (R00161, EC 2.7.7.2). Catalysed by riboflavin kinase / FMN adenylyltransferase: KZ699_01930.

[Pimeloyl-ACP biosynthesis, BioC-BioH pathway, malonyl-ACP => pimeloyl-ACP (module M00572, partly present)]
1. Malonyl-[acyl-carrier protein] => Malonyl-[acp] methyl ester. Reaction R09543. No gene is listed for this step.
2. Malonyl-[acp] methyl ester => 3-Ketoglutaryl-[acp] methyl ester. Malonyl-[acp] methyl ester + Malonyl-[acyl-carrier protein] <=> 3-Ketoglutaryl-[acp] methyl ester + CO2 + Acyl-carrier protein (R10115, EC 2.3.1.179, 2.3.1.41). Catalysed by 3-oxoacyl-[acyl-carrier-protein] synthase I: fabB (KZ699_13495); 3-oxoacyl-[acyl-carrier-protein] synthase II: fabF (KZ699_04115), KZ699_06410, KZ699_06415.
3. 3-Ketoglutaryl-[acp] methyl ester => 3-Hydroxyglutaryl-[acp] methyl ester. 3-Ketoglutaryl-[acp] methyl ester + NADPH + H+ <=> 3-Hydroxyglutaryl-[acp] methyl ester + NADP+ (R10116, EC 1.1.1.100). Catalysed by 3-oxoacyl-[acyl-carrier protein] reductase: KZ699_03580, fabG (KZ699_04105), KZ699_05890, KZ699_16650, KZ699_21475.
4. 3-Hydroxyglutaryl-[acp] methyl ester => Enoylglutaryl-[acp] methyl ester. 3-Hydroxyglutaryl-[acp] methyl ester <=> Enoylglutaryl-[acp] methyl ester + H2O (R10117, EC 4.2.1.59). Catalysed by 3-hydroxyacyl-[acyl-carrier-protein] dehydratase: fabZ (KZ699_05495), KZ699_06425.
5. Enoylglutaryl-[acp] methyl ester => Glutaryl-[acp] methyl ester. Enoylglutaryl-[acp] methyl ester + NADPH + H+ <=> Glutaryl-[acp] methyl ester + NADP+ (R10118, EC 1.3.1.10). Catalysed by enoyl-[acyl-carrier protein] reductase I: fabI (KZ699_02290), fabI (KZ699_13490).
6. Glutaryl-[acp] methyl ester => 3-Ketopimeloyl-[acp] methyl ester. Glutaryl-[acp] methyl ester + Malonyl-[acyl-carrier protein] <=> 3-Ketopimeloyl-[acp] methyl ester + CO2 + Acyl-carrier protein (R10119, EC 2.3.1.179, 2.3.1.41). Catalysed by 3-oxoacyl-[acyl-carrier-protein] synthase I: fabB; 3-oxoacyl-[acyl-carrier-protein] synthase II: fabF, KZ699_06410, KZ699_06415.
7. 3-Ketopimeloyl-[acp] methyl ester => 3-Hydroxypimeloyl-[acp] methyl ester. 3-Ketopimeloyl-[acp] methyl ester + NADPH + H+ <=> 3-Hydroxypimeloyl-[acp] methyl ester + NADP+ (R10120, EC 1.1.1.100). Catalysed by 3-oxoacyl-[acyl-carrier protein] reductase: KZ699_03580, fabG, KZ699_05890, KZ699_16650, KZ699_21475.
8. 3-Hydroxypimeloyl-[acp] methyl ester => Enoylpimeloyl-[acp] methyl ester. 3-Hydroxypimeloyl-[acp] methyl ester <=> Enoylpimeloyl-[acp] methyl ester + H2O (R10121, EC 4.2.1.59). Catalysed by 3-hydroxyacyl-[acyl-carrier-protein] dehydratase: fabZ, KZ699_06425.
9. Enoylpimeloyl-[acp] methyl ester => Pimeloyl-[acyl-carrier protein] methyl ester. Enoylpimeloyl-[acp] methyl ester + NADPH + H+ <=> Pimeloyl-[acyl-carrier protein] methyl ester + NADP+ (R10122, EC 1.3.1.10). Catalysed by enoyl-[acyl-carrier protein] reductase I: fabI.
10. Pimeloyl-[acyl-carrier protein] methyl ester => Pimeloyl-[acyl-carrier protein]. Reaction R09725. No gene is listed for this step.

[Ubiquinone biosynthesis, O2-independent, prokaryotes, chorismate (+ polyprenyl-PP) => ubiquinol (module M00989, partly present)]
1. Chorismate <=> 4-Hydroxybenzoate. Reaction R01302. No gene is listed for this step.
2. 4-Hydroxybenzoate + all-trans-Polyprenyl diphosphate => 4-Hydroxy-3-polyprenylbenzoate. all-trans-Polyprenyl diphosphate + 4-Hydroxybenzoate <=> 4-Hydroxy-3-polyprenylbenzoate + Diphosphate (R05000, EC 2.5.1.39). Catalysed by 4-hydroxybenzoate polyprenyltransferase: ubiA (KZ699_01750).
3. 4-Hydroxy-3-polyprenylbenzoate => 2-Polyprenylphenol. 2-Polyprenylphenol + CO2 <=> 4-Hydroxy-3-polyprenylbenzoate (R04985, EC 4.1.1.98). Catalysed by 4-hydroxy-3-polyprenylbenzoate decarboxylase: KZ699_21960; flavin prenyltransferase: KZ699_21955.
4. 2-Polyprenylphenol => 2-Polyprenyl-6-hydroxyphenol. 2-Polyprenylphenol + Prephenate + Acceptor <=> 2-Polyprenyl-6-hydroxyphenol + Phenylpyruvate + CO2 + Reduced acceptor (R13439, EC 1.97.1.15). Catalysed by 2-(all-trans-polyprenyl)phenol 6-hydroxylase (prephenate) UbiU: KZ699_21975; 2-(all-trans-polyprenyl)phenol 6-hydroxylase (prephenate) UbiV: KZ699_21980.
5. 2-Polyprenyl-6-hydroxyphenol => 2-Polyprenyl-6-methoxyphenol. 2-Polyprenyl-6-hydroxyphenol + S-Adenosyl-L-methionine <=> 2-Polyprenyl-6-methoxyphenol + S-Adenosyl-L-homocysteine (R08769, EC 2.1.1.222). Catalysed by 2-polyprenyl-6-hydroxyphenyl methylase / 3-demethylubiquinone-9 3-methyltransferase: ubiG (KZ699_17660).
6. 2-Polyprenyl-6-methoxyphenol => 2-Methoxy-6-all-trans-polyprenyl-1,4-benzoquinol. 2-Polyprenyl-6-methoxyphenol + Prephenate + Acceptor <=> 2-Methoxy-6-all-trans-polyprenyl-1,4-benzoquinol + Phenylpyruvate + CO2 + Reduced acceptor (R13440, EC 1.97.1.15). Catalysed by 2-(all-trans-polyprenyl)phenol 6-hydroxylase (prephenate) UbiU: KZ699_21975; 2-(all-trans-polyprenyl)phenol 6-hydroxylase (prephenate) UbiV: KZ699_21980.
7. 2-Methoxy-6-all-trans-polyprenyl-1,4-benzoquinol => 5-Methoxy-2-methyl-3-(all-trans-polyprenyl)benzene-1,4-diol. S-Adenosyl-L-methionine + 2-Methoxy-6-all-trans-polyprenyl-1,4-benzoquinol <=> S-Adenosyl-L-homocysteine + 5-Methoxy-2-methyl-3-(all-trans-polyprenyl)benzene-1,4-diol (R09737, EC 2.1.1.201). Catalysed by demethylmenaquinone methyltransferase / 2-methoxy-6-polyprenyl-1,4-benzoquinol methylase: ubiE (KZ699_14320).
8. 5-Methoxy-2-methyl-3-(all-trans-polyprenyl)benzene-1,4-diol => 3-Demethylubiquinol. 5-Methoxy-2-methyl-3-(all-trans-polyprenyl)benzene-1,4-diol + Prephenate + Acceptor <=> 3-Demethylubiquinol + Phenylpyruvate + CO2 + Reduced acceptor (R13441, EC 1.97.1.15). Catalysed by 2-(all-trans-polyprenyl)phenol 6-hydroxylase (prephenate) UbiU: KZ699_21975; 2-(all-trans-polyprenyl)phenol 6-hydroxylase (prephenate) UbiV: KZ699_21980.
9. 3-Demethylubiquinol => Ubiquinol. S-Adenosyl-L-methionine + 3-Demethylubiquinol <=> S-Adenosyl-L-homocysteine + Ubiquinol (R12657, EC 2.1.1.64). Catalysed by 2-polyprenyl-6-hydroxyphenyl methylase / 3-demethylubiquinone-9 3-methyltransferase: ubiG.

[De novo pyrimidine biosynthesis, glutamine (+ PRPP) => UMP (module M00051, partly present)]
1. L-Glutamine => Carbamoyl phosphate. 2 ATP + L-Glutamine + HCO3- + H2O <=> 2 ADP + Orthophosphate + L-Glutamate + Carbamoyl phosphate (R00575, EC 6.3.5.5). Catalysed by carbamoyl-phosphate synthase large subunit: carB (KZ699_09350); carbamoyl-phosphate synthase small subunit: carA (KZ699_09315).
2. Carbamoyl phosphate => N-Carbamoyl-L-aspartate. Carbamoyl phosphate + L-Aspartate <=> Orthophosphate + N-Carbamoyl-L-aspartate (R01397, EC 2.1.3.2). Catalysed by aspartate carbamoyltransferase catalytic subunit: KZ699_05115.
3. N-Carbamoyl-L-aspartate => (S)-Dihydroorotate. (S)-Dihydroorotate + H2O <=> N-Carbamoyl-L-aspartate (R01993, EC 3.5.2.3). Catalysed by dihydroorotase: pyrC (KZ699_00365), KZ699_05110, KZ699_15835.
4. (S)-Dihydroorotate => Orotate. (S)-Dihydroorotate + Quinone <=> Orotate + Hydroquinone (R01868, EC 1.3.5.2). Catalysed by dihydroorotate dehydrogenase: KZ699_00940.
5. Orotate + 5-Phospho-alpha-D-ribose 1-diphosphate => Orotidine 5'-phosphate. Orotidine 5'-phosphate + Diphosphate <=> Orotate + 5-Phospho-alpha-D-ribose 1-diphosphate (R01870, EC 2.4.2.10). Catalysed by orotate phosphoribosyltransferase: KZ699_00370.
6. Orotidine 5'-phosphate => UMP. Orotidine 5'-phosphate <=> UMP + CO2 (R00965, EC 4.1.1.23). Catalysed by orotidine-5'-phosphate decarboxylase: pyrF (KZ699_14210).

[Pyridoxal phosphate biosynthesis, erythrose-4P => pyridoxal-P (module M00124, partly present)]
1. D-Erythrose 4-phosphate <=> 4-Phospho-D-erythronate. Reaction R01825. No gene is listed for this step.
2. 4-Phospho-D-erythronate <=> 2-Oxo-3-hydroxy-4-phosphobutanoate. Reaction R04210. No gene is listed for this step.
3. 2-Oxo-3-hydroxy-4-phosphobutanoate <=> O-Phospho-4-hydroxy-L-threonine. O-Phospho-4-hydroxy-L-threonine + 2-Oxoglutarate <=> 2-Oxo-3-hydroxy-4-phosphobutanoate + L-Glutamate (R05085, EC 2.6.1.52). Catalysed by phosphoserine aminotransferase: KZ699_18385.
4. O-Phospho-4-hydroxy-L-threonine => 2-Amino-3-oxo-4-phosphonooxybutyrate. O-Phospho-4-hydroxy-L-threonine + NAD+ <=> 2-Amino-3-oxo-4-phosphonooxybutyrate + NADH + H+ (R05681, EC 1.1.1.262). Catalysed by 4-hydroxythreonine-4-phosphate dehydrogenase: pdxA (KZ699_04145).
5. 2-Amino-3-oxo-4-phosphonooxybutyrate => 3-Amino-2-oxopropyl phosphate. 2-Amino-3-oxo-4-phosphonooxybutyrate <=> 3-Amino-2-oxopropyl phosphate + CO2 (R07406, EC 1.1.1.262). Catalysed by 4-hydroxythreonine-4-phosphate dehydrogenase: pdxA.
6. 3-Amino-2-oxopropyl phosphate => Pyridoxine phosphate. 3-Amino-2-oxopropyl phosphate + 1-Deoxy-D-xylulose 5-phosphate <=> Pyridoxine phosphate + Orthophosphate + 2 H2O (R05838, EC 2.6.99.2). Catalysed by pyridoxine 5-phosphate synthase: KZ699_08600.
7. Pyridoxine phosphate => Pyridoxal phosphate. Pyridoxine phosphate + Oxygen <=> Hydrogen peroxide + Pyridoxal phosphate (R00278, EC 1.4.3.5). Catalysed by pyridoxamine 5'-phosphate oxidase: pdxH (KZ699_02305), KZ699_21695.

[Thiamine biosynthesis, prokaryotes, AIR (+ DXP/glycine) => TMP/TPP (module M00895, partly present)]
1. Sulfur-carrier protein => Adenylyl-[sulfur-carrier protein]. Reaction R07459. No gene is listed for this step.
2. Adenylyl-[sulfur-carrier protein] => Thiocarboxy-[sulfur-carrier protein]. Reaction R07461. No gene is listed for this step.
3. New starting compound: Glycine => Iminoglycine. Glycine + Oxygen <=> Iminoglycine + Hydrogen peroxide (R07463, EC 1.4.3.19). Catalysed by glycine oxidase: KZ699_10110, thiO (KZ699_11460).
4. 1-Deoxy-D-xylulose 5-phosphate + Iminoglycine + Thiocarboxy-[sulfur-carrier protein] => 2-[(2R,5Z)-2-Carboxy-4-methylthiazol-5(2H)-ylidene]ethyl phosphate. 1-Deoxy-D-xylulose 5-phosphate + Iminoglycine + Thiocarboxy-[sulfur-carrier protein] <=> 2-[(2R,5Z)-2-Carboxy-4-methylthiazol-5(2H)-ylidene]ethyl phosphate + Sulfur-carrier protein + 2 H2O (R10247, EC 2.8.1.10). Catalysed by thiazole synthase: KZ699_11450.
5. 2-[(2R,5Z)-2-Carboxy-4-methylthiazol-5(2H)-ylidene]ethyl phosphate => 2-(2-Carboxy-4-methylthiazol-5-yl)ethyl phosphate. Reaction R09977. No gene is listed for this step.
6. New starting compound: Aminoimidazole ribotide => 4-Amino-2-methyl-5-(phosphooxymethyl)pyrimidine. Aminoimidazole ribotide + S-Adenosyl-L-methionine <=> 4-Amino-2-methyl-5-(phosphooxymethyl)pyrimidine + 5'-Deoxyadenosine + L-Methionine + Formate + CO (R03472, EC 4.1.99.17). Catalysed by phosphomethylpyrimidine synthase: thiC (KZ699_11465).
7. 4-Amino-2-methyl-5-(phosphooxymethyl)pyrimidine => 4-Amino-5-hydroxymethyl-2-methylpyrimidine diphosphate. ATP + 4-Amino-2-methyl-5-(phosphooxymethyl)pyrimidine <=> ADP + 4-Amino-5-hydroxymethyl-2-methylpyrimidine diphosphate (R04509, EC 2.7.4.7). Catalysed by hydroxymethylpyrimidine/phosphomethylpyrimidine kinase: thiD (KZ699_15970).
8. 4-Amino-5-hydroxymethyl-2-methylpyrimidine diphosphate + 2-(2-Carboxy-4-methylthiazol-5-yl)ethyl phosphate => Thiamin monophosphate. 4-Amino-5-hydroxymethyl-2-methylpyrimidine diphosphate + 2-(2-Carboxy-4-methylthiazol-5-yl)ethyl phosphate <=> Thiamin monophosphate + Diphosphate + CO2 (R10712, EC 2.5.1.3). Catalysed by thiamine-phosphate pyrophosphorylase: thiE (KZ699_15965), KZ699_18620.
9. Thiamin monophosphate => Thiamin diphosphate. Reaction R00617. No gene is listed for this step.

[C1-unit interconversion, prokaryotes (module M00140, partly present)]
1. Tetrahydrofolate => 5,10-Methylenetetrahydrofolate. 5,10-Methylenetetrahydrofolate + Glycine + H2O <=> Tetrahydrofolate + L-Serine (R00945, EC 2.1.2.1). Catalysed by glycine hydroxymethyltransferase: KZ699_04480.
2. 5,10-Methylenetetrahydrofolate <=> 5,10-Methenyltetrahydrofolate. 5,10-Methylenetetrahydrofolate + NADP+ <=> 5,10-Methenyltetrahydrofolate + NADPH (R01220, EC 1.5.1.5). Catalysed by methylenetetrahydrofolate dehydrogenase (NADP+) / methenyltetrahydrofolate cyclohydrolase: folD (KZ699_01470).
3. 5,10-Methenyltetrahydrofolate <=> 10-Formyltetrahydrofolate. 5,10-Methenyltetrahydrofolate + H2O <=> 10-Formyltetrahydrofolate + H+ (R01655, EC 3.5.4.9). Catalysed by methylenetetrahydrofolate dehydrogenase (NADP+) / methenyltetrahydrofolate cyclohydrolase: folD.
4. 10-Formyltetrahydrofolate => Tetrahydrofolate. Reaction R00943. No gene is listed for this step.

[Further reactions]
- Demethylmenaquinol => Menaquinol. Demethylmenaquinol + S-Adenosyl-L-methionine <=> Menaquinol + S-Adenosyl-L-homocysteine (R09736, EC 2.1.1.163). Catalysed by demethylmenaquinone methyltransferase / 2-methoxy-6-polyprenyl-1,4-benzoquinol methylase: ubiE.
- 2-Polyprenyl-6-methoxyphenol => 2-Methoxy-6-all-trans-polyprenyl-1,4-benzoquinol. 2-Polyprenyl-6-methoxyphenol + Oxygen <=> 2-Methoxy-6-all-trans-polyprenyl-1,4-benzoquinol + H2O (R12658, EC 1.14.13.-). Catalysed by 2-octaprenyl-6-methoxyphenol hydroxylase: KZ699_07395, KZ699_12370.
- Coproporphyrin III => Fe-coproporphyrin III. Fe-coproporphyrin III + 2 H+ <=> Coproporphyrin III + Fe2+ (R11329, EC 4.99.1.9). Catalysed by protoporphyrin/coproporphyrin ferrochelatase: hemH.
- Glycine => 5-Aminolevulinate. Succinyl-CoA + Glycine <=> 5-Aminolevulinate + CoA + CO2 (R00830, EC 2.3.1.37). Catalysed by 5-aminolevulinate synthase: hemA (KZ699_11675).
- Sirohydrochlorin => Siroheme. Siroheme + 2 H+ <=> Fe2+ + Sirohydrochlorin (R02864, EC 4.99.1.4). Catalysed by uroporphyrin-III C-methyltransferase / precorrin-2 dehydrogenase / sirohydrochlorin ferrochelatase: cysG.
- D-Glucose 1-phosphate => UDP-glucose. UTP + D-Glucose 1-phosphate <=> Diphosphate + UDP-glucose (R00289, EC 2.7.7.9). Catalysed by UTP--glucose-1-phosphate uridylyltransferase: galU (KZ699_18755), KZ699_20585.
- UDP-glucose => UDP-glucuronate. UDP-glucose + H2O + 2 NAD+ <=> UDP-glucuronate + 2 NADH + 2 H+ (R00286, EC 1.1.1.22). Catalysed by UDPglucose 6-dehydrogenase: KZ699_21055.
- L-Gulonate => L-Gulono-1,4-lactone. L-Gulono-1,4-lactone + H2O <=> L-Gulonate (R02933, EC 3.1.1.17). Catalysed by gluconolactonase: KZ699_20485.
- Thiamin monophosphate => Thiamine. Thiamin monophosphate + H2O <=> Thiamine + Orthophosphate (R02135, EC 3.1.3.1). Catalysed by alkaline phosphatase: KZ699_21520.
- Thiamine => Thiamin diphosphate. ATP + Thiamine <=> AMP + Thiamin diphosphate (R00619, EC 2.7.6.2). Catalysed by thiamine pyrophosphokinase: KZ699_12195.
- 3-Aminopropanal => beta-Alanine. 3-Aminopropanal + NAD+ + H2O <=> beta-Alanine + NADH + H+ (R00904, EC 1.2.1.3). Catalysed by aldehyde dehydrogenase (NAD+): KZ699_16885.
- 8-Amino-7-(carboxyamino)nonanoate => Dethiobiotin. 8-Amino-7-(carboxyamino)nonanoate + ATP <=> Dethiobiotin + ADP + Orthophosphate (R12934, EC 6.3.3.3). Catalysed by dethiobiotin synthetase: bioD.
- Chorismate => 4-Amino-4-deoxychorismate. Chorismate + L-Glutamine <=> 4-Amino-4-deoxychorismate + L-Glutamate (R01716, EC 2.6.1.85). Catalysed by para-aminobenzoate synthetase component I: KZ699_06815.
- 4-Amino-4-deoxychorismate => 4-Aminobenzoate. 4-Amino-4-deoxychorismate <=> 4-Aminobenzoate + Pyruvate (R05553, EC 4.1.3.38). Catalysed by 4-amino-4-deoxychorismate lyase: KZ699_18700.
- Phylloquinone => Phylloquinol. Phylloquinone + NADH + H+ <=> Phylloquinol + NAD+ (R03816, EC 1.6.5.2). Catalysed by NAD(P)H dehydrogenase (quinone): wrbA (KZ699_07045); NAD(P)H dehydrogenase (quinone): KZ699_08580.
- Heme => Heme O. Heme + H2O + trans,trans-Farnesyl diphosphate <=> Heme O + Diphosphate (R07411, EC 2.5.1.141). Catalysed by heme o synthase: KZ699_02355.
- Heme O => Heme A. Heme O + H2O + 2 Acceptor <=> Heme A + 2 Reduced acceptor (R07412, EC 1.17.99.9). Catalysed by heme a synthase: KZ699_04815.
- GTP => 7,8-Dihydroneopterin 3'-triphosphate. GTP + H2O <=> 7,8-Dihydroneopterin 3'-triphosphate + Formate (R00424, EC 3.5.4.16). Catalysed by GTP cyclohydrolase IA: folE.
- 7,8-Dihydroneopterin 3'-triphosphate => 6-Pyruvoyltetrahydropterin. 7,8-Dihydroneopterin 3'-triphosphate <=> 6-Pyruvoyltetrahydropterin + Triphosphate (R04286, EC 4.2.3.12). Catalysed by 6-pyruvoyltetrahydropterin/6-carboxytetrahydropterin synthase: queD (KZ699_16230).
- 4-Methyl-5-(2-phosphooxyethyl)thiazole + 4-Amino-5-hydroxymethyl-2-methylpyrimidine diphosphate => Thiamin monophosphate. 4-Amino-5-hydroxymethyl-2-methylpyrimidine diphosphate + 4-Methyl-5-(2-phosphooxyethyl)thiazole <=> Diphosphate + Thiamin monophosphate (R03223, EC 2.5.1.3). Catalysed by thiamine-phosphate pyrophosphorylase: thiE, KZ699_18620.
- Menaquinone => Menaquinol. Menaquinone + H+ + NADH <=> Menaquinol + NAD+ (R02964, EC 1.6.5.2). Catalysed by NAD(P)H dehydrogenase (quinone): wrbA; NAD(P)H dehydrogenase (quinone): KZ699_08580.
- NAD+ => NADP+. ATP + NAD+ <=> ADP + NADP+ (R00104, EC 2.7.1.23). Catalysed by NAD+ kinase: KZ699_05310.
- Dihydrofolate <=> Folate. Dihydrofolate + NAD+ <=> Folate + NADH + H+ (R02235, EC 1.5.1.3). Catalysed by dihydrofolate reductase: KZ699_08725.
- Folate => Tetrahydrofolate. Tetrahydrofolate + 2 NAD+ <=> Folate + 2 NADH + 2 H+ (R00937, EC 1.5.1.3). Catalysed by dihydrofolate reductase: KZ699_08725.
- Tetrahydrofolate <=> THF-L-glutamate. ATP + Tetrahydrofolate + L-Glutamate <=> ADP + Orthophosphate + THF-L-glutamate (R00942, EC 6.3.2.17). Catalysed by dihydrofolate synthase / folylpolyglutamate synthase: KZ699_12875.
- Folate => Tetrahydrofolate. Tetrahydrofolate + 2 NADP+ <=> Folate + 2 NADPH + 2 H+ (R00940, EC 1.5.1.3). Catalysed by dihydrofolate reductase: KZ699_08725.
- Dihydrofolate <=> Folate. Dihydrofolate + NADP+ <=> Folate + NADPH + H+ (R02236, EC 1.5.1.3). Catalysed by dihydrofolate reductase: KZ699_08725.
- UDP-glucuronate <=> UDP-D-galacturonate (R01385, EC 5.1.3.6). Catalysed by UDP-glucuronate 4-epimerase: KZ699_21050.
- 4-Amino-5-hydroxymethyl-2-methylpyrimidine => 4-Amino-2-methyl-5-(phosphooxymethyl)pyrimidine. ATP + 4-Amino-5-hydroxymethyl-2-methylpyrimidine <=> ADP + 4-Amino-2-methyl-5-(phosphooxymethyl)pyrimidine (R03471, EC 2.7.1.49). Catalysed by hydroxymethylpyrimidine/phosphomethylpyrimidine kinase: thiD.
- 5-(2-Hydroxyethyl)-4-methylthiazole => 4-Methyl-5-(2-phosphooxyethyl)thiazole. ATP + 5-(2-Hydroxyethyl)-4-methylthiazole <=> ADP + 4-Methyl-5-(2-phosphooxyethyl)thiazole (R04448, EC 2.7.1.50). Catalysed by hydroxyethylthiazole kinase: KZ699_15960.
- Enzyme N6-(dihydrolipoyl)lysine <=> Enzyme N6-(lipoyl)lysine. Enzyme N6-(dihydrolipoyl)lysine + NAD+ <=> Enzyme N6-(lipoyl)lysine + NADH + H+ (R07618, EC 1.8.1.4). Catalysed by dihydrolipoyl dehydrogenase: lpdA (KZ699_05580), lpdA (KZ699_11765).
- Pyridoxal <=> Pyridoxal phosphate. ATP + Pyridoxal <=> ADP + Pyridoxal phosphate (R00174, EC 2.7.1.35). Catalysed by pyridoxine kinase: pdxY (KZ699_10870).
- L-Methionine => S-Adenosyl-L-methionine. Orthophosphate + Diphosphate + S-Adenosyl-L-methionine <=> ATP + L-Methionine + H2O (R00177, EC 2.5.1.6). Catalysed by S-adenosylmethionine synthetase: metK (KZ699_00190).
- Nicotinamide => Nicotinate. Nicotinamide + H2O <=> Nicotinate + Ammonia (R01268, EC 3.5.1.19). Catalysed by nicotinamidase/pyrazinamidase: pncA (KZ699_08820).
- Nicotinate => Nicotinate D-ribonucleotide. Nicotinate D-ribonucleotide + Diphosphate + ADP + Orthophosphate <=> Nicotinate + 5-Phospho-alpha-D-ribose 1-diphosphate + ATP + H2O + H+ (R01724, EC 6.3.4.21). Catalysed by nicotinate phosphoribosyltransferase: pncB (KZ699_13795).
- Cob(I)alamin => Cobamide coenzyme. ATP + Cob(I)alamin <=> Triphosphate + Cobamide coenzyme (R01492, EC 2.5.1.17). Catalysed by cob(I)alamin adenosyltransferase: KZ699_18030; cob(I)alamin adenosyltransferase: cobO.
- Pyridoxine <=> Pyridoxine phosphate. ATP + Pyridoxine <=> ADP + Pyridoxine phosphate (R01909, EC 2.7.1.35). Catalysed by pyridoxine kinase: pdxY.
- L-Cysteine => [Enzyme]-S-sulfanylcysteine. [Enzyme]-cysteine + L-Cysteine <=> [Enzyme]-S-sulfanylcysteine + L-Alanine (R07460, EC 2.8.1.7). Catalysed by cysteine desulfurase: KZ699_07710.
- Reduced FMN => Dimethylbenzimidazole. Reduced FMN + Oxygen <=> Dimethylbenzimidazole + D-Erythrose 4-phosphate + H2O (R09083, EC 1.13.11.79). Catalysed by 5,6-dimethylbenzimidazole synthase: bluB (KZ699_06705).
- 7,8-Dihydrobiopterin => Tetrahydrobiopterin. Tetrahydrobiopterin + NADP+ <=> 7,8-Dihydrobiopterin + NADPH + H+ (R11765, EC 1.5.1.3). Catalysed by dihydrofolate reductase: KZ699_08725.
- THF-polyglutamate <=> THF-polyglutamate. ATP + THF-polyglutamate(n) + L-Glutamate <=> ADP + Orthophosphate + THF-polyglutamate(n+1) (R04241, EC 6.3.2.17). Catalysed by dihydrofolate synthase / folylpolyglutamate synthase: KZ699_12875.

[Other genes on the map]
- KZ699_21970: SCP2 domain-containing protein [K24843]

[Modules complete in this genome]
- Tetrahydrofolate biosynthesis, GTP => THF (M00126)
- Adenine ribonucleotide biosynthesis, IMP => ADP,ATP (M00049)
- Pyrimidine ribonucleotide biosynthesis, UMP => UDP/UTP,CDP/CTP (M00052)
- NAD biosynthesis, aspartate => quinolinate => NAD (M00115)
- Glutathione biosynthesis, glutamate => glutathione (M00118)
- Pantothenate biosynthesis, valine/L-aspartate => pantothenate (M00119)
- Coenzyme A biosynthesis, pantothenate => CoA (M00120)
- Biotin biosynthesis, pimeloyl-ACP/CoA => biotin (M00123)
- Lipoic acid biosynthesis, plants and bacteria, octanoyl-ACP => dihydrolipoyl-E2/H (M00881)
- Molybdenum cofactor biosynthesis, GTP => molybdenum cofactor (M00880)
